GCA_036503815.1 (dienerlab/2026_strain_course): Reactions with no subsystem (part 2 of 3)
Organism: an organism or community that the file does not name
344 reactions and 370 genes.

- H+ [extracellular space] + L-Inositol [extracellular space] <=> H+ [cytosol] + L-Inositol [cytosol]. Myo-inositol transporter 1, no gene assigned.
- Na+ [extracellular space] + L-Inositol [extracellular space] <=> L-Inositol [cytosol] + Na+ [cytosol]. Na+/myo-inositol symporter (periplasm), no gene assigned.
- H+ [cytosol] + K+ [extracellular space] <=> H+ [extracellular space] + K+ [cytosol]. potassium irreversible transport via proton symporter (EC 2.A.37.-.-), encoded by AP027764_1_1843 or AP027764_1_2310 or AP027764_1_2327 or AP027764_1_2626 or AP027764_1_2657 or AP027764_1_2664 or AP027764_1_2690 or AP027764_1_3081 or AP027764_1_3503 or AP027764_1_3771 or AP027764_1_3772 or AP027764_1_3804 or AP027764_1_415 or AP027764_1_4411 or AP027764_1_4509 or AP027764_1_477. MetaNetX MNXR100951.
- Phosphoenolpyruvate [cytosol] + Maltose [extracellular space] => Pyruvate [cytosol] + maltose-6-phosphate [cytosol]. maltose transport via PEP:Pyr PTS, encoded by AP027764_1_2254 or AP027764_1_2726 or AP027764_1_3155.
- Phosphoenolpyruvate [cytosol] + D-Mannose [extracellular space] => Pyruvate [cytosol] + D-mannose-6-phosphate [cytosol]. D-mannose transport via PEP:Pyr PTS, encoded by AP027764_1_2058 or AP027764_1_2059 or AP027764_1_2060.
- H+ [extracellular space] + D-Mannose [extracellular space] <=> H+ [cytosol] + D-Mannose [cytosol]. D-mannose transport in via proton symport, encoded by AP027764_1_824 or AP027764_1_942 or AP027764_1_986.
- Phosphoenolpyruvate [cytosol] + D-Mannitol [extracellular space] => Pyruvate [cytosol] + D-mannitol-1-phosphate [cytosol]. mannitol transport via PEP:Pyr PTS, encoded by AP027764_1_124 or AP027764_1_833 or AP027764_1_835.
- H2O [cytosol] + ATP [cytosol] + Na+ [cytosol] => Phosphate [cytosol] + H+ [cytosol] + ADP [cytosol] + Na+ [extracellular space]. Na(+)-transporting ATPase (EC 3.6.3.7, 7.2.2.1, 7.2.2.3), encoded by AP027764_1_4020 or AP027764_1_4522 or AP027764_1_4524. MetaNetX MNXR101802.
- H+ [extracellular space] + Propionate [extracellular space] <=> H+ [cytosol] + Propionate [cytosol]. propionate transp or t in via proton symp or t (EC 2.A.20.-.-), no gene assigned.
- Na+ [extracellular space] + Propionate [extracellular space] <=> Propionate [cytosol] + Na+ [cytosol]. Na+/Propionate symporter (periplasm), no gene assigned.
- H+ [extracellular space] + Melitose [extracellular space] <=> H+ [cytosol] + Melitose [cytosol]. Raffinose transport in via proton symport, encoded by AP027764_1_1445 or AP027764_1_3470.
- H+ [extracellular space] + L-Rhamnose [extracellular space] <=> H+ [cytosol] + L-Rhamnose [cytosol]. L-rhamnose transport via proton symport, encoded by AP027764_1_4349. MetaNetX MNXR104041.
- Phosphoenolpyruvate [cytosol] + Salicin [extracellular space] => Pyruvate [cytosol] + Salicin-6P [cytosol]. salicin transport via PEP:Pyr PTS, encoded by AP027764_1_1076.
- H+ [extracellular space] + Sorbitol [extracellular space] <=> H+ [cytosol] + Sorbitol [cytosol]. D-sorbitol transport in via proton symport, encoded by AP027764_1_824 or AP027764_1_942.
- H+ [extracellular space] + D-Serine [extracellular space] <=> H+ [cytosol] + D-Serine [cytosol]. D-serine transport via proton symport (EC 2.A.3.1.-), encoded by AP027764_1_2442 or AP027764_1_3256 or AP027764_1_3413 or AP027764_1_3710 or AP027764_1_4053 or AP027764_1_4467. MetaNetX MNXR97798.
- Phosphoenolpyruvate [cytosol] + Sucrose [extracellular space] => Pyruvate [cytosol] + 6-Phosphosucrose [cytosol]. sucrose transport via PEP:Pyr PTS, encoded by AP027764_1_4022.
- H+ [extracellular space] + L-Tryptophan [extracellular space] <=> H+ [cytosol] + L-Tryptophan [cytosol]. L-tryptophan transport in via proton symport (EC 2.A.3.1.-), encoded by AP027764_1_1130 or AP027764_1_1635 or AP027764_1_1971 or AP027764_1_2404 or AP027764_1_2442 or AP027764_1_3256 or AP027764_1_3413 or AP027764_1_3710 or AP027764_1_4053 or AP027764_1_4467 or AP027764_1_4549 or AP027764_1_604. MetaNetX MNXR104950.
- H+ [extracellular space] + D-Galacturonate [extracellular space] <=> H+ [cytosol] + D-Galacturonate [cytosol]. D-galacturonate transport via proton symport, reversible (EC 2.A.1.14.-), encoded by AP027764_1_671.
- H+ [extracellular space] + Xanthosine [extracellular space] <=> H+ [cytosol] + Xanthosine [cytosol]. Xanthosine transport via proton symport, encoded by AP027764_1_1407 or AP027764_1_803. MetaNetX MNXR105246.
- H+ [extracellular space] + 2-keto-3-deoxygluconate [extracellular space] <=> H+ [cytosol] + 2-keto-3-deoxygluconate [cytosol]. 2-dehydro-3-deoxy-D-gluconate transport via proton symport, reversible, encoded by AP027764_1_4347. MetaNetX MNXR97214.
- H+ [extracellular space] + Allantoin [extracellular space] <=> H+ [cytosol] + Allantoin [cytosol]. allantoin transport in via proton symport, no gene assigned.
- H+ [extracellular space] + L-Fucose [extracellular space] <=> H+ [cytosol] + L-Fucose [cytosol]. L-fucose transport via proton symport, encoded by AP027764_1_986.
- H2O [cytosol] + ATP [cytosol] + L-Alanine [extracellular space] => Phosphate [cytosol] + H+ [cytosol] + ADP [cytosol] + L-Alanine [cytosol]. L-alanine transport via ABC system (periplasm) (EC 3.6.3.22), encoded by AP027764_1_1486 or AP027764_1_1964 or AP027764_1_3017 or AP027764_1_304 or AP027764_1_305 or AP027764_1_307 or AP027764_1_308 or AP027764_1_3172 or AP027764_1_490.
- H+ [cytosol] + 2 Cl- [extracellular space] <=> 2 Cl- [cytosol] + H+ [extracellular space]. Chloride/proton antiport, encoded by AP027764_1_1417. MetaNetX MNXR96796.
- H+ [extracellular space] + Carnitine [extracellular space] <=> H+ [cytosol] + Carnitine [cytosol]. L-carnitine outward transport (H+ antiport), encoded by AP027764_1_2077 or AP027764_1_3778.
- H+ [extracellular space] + Carnitine [periplasm] <=> H+ [cytosol] + Carnitine [cytosol]. transport of l-carnitine [extraorganism-cytosol](secondary symport), encoded by AP027764_1_2077 or AP027764_1_3778.
- H+ [extracellular space] + Cyanate [extracellular space] <=> H+ [cytosol] + Cyanate [cytosol]. Cyanate transport via proton symport (periplasm), encoded by AP027764_1_3472.
- H+ [extracellular space] + D-Lactate [extracellular space] <=> H+ [cytosol] + D-Lactate [cytosol]. D-lactate transport via proton symport (periplasm), encoded by AP027764_1_117 or AP027764_1_786. MetaNetX MNXR97838.
- H+ [extracellular space] + D-Lactate [periplasm] <=> H+ [cytosol] + D-Lactate [cytosol]. transport of d-lactate [extraorganism-cytosol](secondary symport), encoded by AP027764_1_117 or AP027764_1_786.
- Phosphoenolpyruvate [cytosol] + D-Fructose [extracellular space] => Pyruvate [cytosol] + D-fructose-6-phosphate [cytosol]. Fructose transport via PEP:Pyr PTS (f6p generating) (periplasm), encoded by AP027764_1_1396 or AP027764_1_1423 or AP027764_1_1622 or AP027764_1_1624 or AP027764_1_2058 or AP027764_1_2059 or AP027764_1_2060 or AP027764_1_4302 or AP027764_1_4306 or AP027764_1_4307 or AP027764_1_4357 or AP027764_1_956.
- H+ [extracellular space] + D-Galactonate [extracellular space] <=> H+ [cytosol] + D-Galactonate [cytosol]. D-galactonate transport via proton symport (periplasm), encoded by AP027764_1_12 or AP027764_1_147 or AP027764_1_4063 or AP027764_1_4293 or AP027764_1_638 or AP027764_1_998. MetaNetX MNXR99960.
- H2O2 [cytosol] <=> H2O2 [extracellular space]. hydrogen peroxide transport via diffusion (external), encoded by AP027764_1_1576 or AP027764_1_1922 or AP027764_1_2405 or AP027764_1_2497 or AP027764_1_2897 or AP027764_1_3567. MetaNetX MNXR98640.
- H2O [cytosol] + ATP [cytosol] + Hg2+ [cytosol] => Phosphate [cytosol] + H+ [cytosol] + ADP [cytosol] + Hg2+ [extracellular space]. Mercury (Hg+2) ABC transporter (periplasm), encoded by AP027764_1_293 or AP027764_1_3324.
- Hg2+ [cytosol] + H+ [extracellular space] <=> H+ [cytosol] + Hg2+ [extracellular space]. mercury (Hg+2) transport out via proton antiport (periplasm), encoded by AP027764_1_4342.
- H+ [extracellular space] + L-Idonate [extracellular space] <=> H+ [cytosol] + L-Idonate [cytosol]. L-idonate transport via proton symport, reversible (periplasm) (EC 3.6.3.-), encoded by AP027764_1_323 or AP027764_1_352 or AP027764_1_3968 or AP027764_1_3998. MetaNetX MNXR100803.
- H2O [cytosol] + ATP [cytosol] + K+ [extracellular space] => Phosphate [cytosol] + H+ [cytosol] + ADP [cytosol] + K+ [cytosol]. K(+)-importing ATPase (EC 3.6.3.10, 3.6.3.12, 7.2.2.d), encoded by AP027764_1_1066 or AP027764_1_1067 or AP027764_1_1068 or AP027764_1_1070 or AP027764_1_1325 or AP027764_1_1326 or AP027764_1_1327 or AP027764_1_1328 or AP027764_1_1329 or AP027764_1_1330 or AP027764_1_1331 or AP027764_1_1332 or AP027764_1_1333 or AP027764_1_3136 or AP027764_1_3138 or AP027764_1_4020. MetaNetX MNXR100657.
- H2O [cytosol] + ATP [cytosol] + Maltotetraose [extracellular space] => Phosphate [cytosol] + H+ [cytosol] + ADP [cytosol] + Maltotetraose [cytosol]. maltotetraose transport via ABC system (periplasm) (EC 3.6.3.18, 7.5.2.1), encoded by AP027764_1_1391 or AP027764_1_2457 or AP027764_1_2524 or AP027764_1_2703 or AP027764_1_2971 or AP027764_1_313 or AP027764_1_3453 or AP027764_1_4230 or AP027764_1_4231 or AP027764_1_4232. MetaNetX MNXR101360.
- H2O [cytosol] + ATP [cytosol] + Mg [extracellular space] => Phosphate [cytosol] + H+ [cytosol] + ADP [cytosol] + Mg [cytosol]. Mg2+-importing ATPase (EC 3.6.3.2, 7.2.2.m), encoded by AP027764_1_4020. MetaNetX MNXR101505.
- Phosphoenolpyruvate [cytosol] + Sorbitol [extracellular space] => Pyruvate [cytosol] + Sorbitol 6-phosphate [cytosol]. D-sorbitol transport via PEP:Pyr PTS (periplasm), encoded by AP027764_1_1087 or AP027764_1_1088 or AP027764_1_1089.
- H+ [extracellular space] + Sucrose [extracellular space] <=> H+ [cytosol] + Sucrose [cytosol]. sucrose transport in via proton symport, encoded by AP027764_1_1445 or AP027764_1_3470. MetaNetX MNXR104640.
- Phosphate + Sucrose => Glucose-1-phosphate + D-Fructose in the cytosol. sucrose:phosphate alpha-D-glucosyltransferase (EC 2.4.1.7), no gene assigned. KEGG R00803, R06034; MetaNetX MNXR106694.
- H+ [extracellular space] + D-Fructose [extracellular space] <=> H+ [cytosol] + D-Fructose [cytosol]. D-fructose transport in via proton symport, no gene assigned.
- Maltose [extracellular space] + H+ [extracellular space] <=> H+ [cytosol] + Maltose [cytosol]. maltose transport in via proton symport, encoded by AP027764_1_1445 or AP027764_1_1610 or AP027764_1_1621 or AP027764_1_2457 or AP027764_1_2524 or AP027764_1_2703 or AP027764_1_2971 or AP027764_1_2997 or AP027764_1_313 or AP027764_1_3453 or AP027764_1_3470 or AP027764_1_4230 or AP027764_1_4231 or AP027764_1_4232 or AP027764_1_4233 or AP027764_1_56. MetaNetX MNXR101365.
- H2O [cytosol] + ATP [cytosol] + Pb [cytosol] => Phosphate [cytosol] + H+ [cytosol] + ADP [cytosol] + Pb [extracellular space]. Lead (Pb+2) ABC transporter, encoded by AP027764_1_261 or AP027764_1_293 or AP027764_1_3324.
- H2O [cytosol] + ATP [cytosol] + K+ [extracellular space] => Phosphate [cytosol] + ADP [cytosol] + H+ [extracellular space] + K+ [cytosol]. H+/K+ gastric/non-gastric P-ATPase and ABC ATPase, encoded by AP027764_1_1066 or AP027764_1_1067 or AP027764_1_1068 or AP027764_1_1070 or AP027764_1_1325 or AP027764_1_1326 or AP027764_1_1327 or AP027764_1_1328 or AP027764_1_1329 or AP027764_1_1330 or AP027764_1_1331 or AP027764_1_1332 or AP027764_1_1333 or AP027764_1_3136 or AP027764_1_3138 or AP027764_1_4020. MetaNetX MNXR100657.
- H+ [extracellular space] + 4-Hydroxyphenylacetate [extracellular space] <=> H+ [cytosol] + 4-Hydroxyphenylacetate [cytosol]. ydroxyphenylacetate transport in via proton symporter, encoded by AP027764_1_4195.
- H2O [cytosol] + ATP [cytosol] + Na+ [cytosol] + K+ [extracellular space] => Phosphate [cytosol] + H+ [cytosol] + ADP [cytosol] + Na+ [extracellular space] + K+ [cytosol]. Na+/K+-exchanging ATPase, encoded by AP027764_1_1066 or AP027764_1_1067 or AP027764_1_1068 or AP027764_1_1070 or AP027764_1_1325 or AP027764_1_1326 or AP027764_1_1327 or AP027764_1_1328 or AP027764_1_1329 or AP027764_1_1330 or AP027764_1_1331 or AP027764_1_1332 or AP027764_1_1333 or AP027764_1_3136 or AP027764_1_3138 or AP027764_1_4020.
- Na+ [extracellular space] + K+ [cytosol] <=> Na+ [cytosol] + K+ [extracellular space]. potassium sodium antiporter, encoded by AP027764_1_1843 or AP027764_1_2310 or AP027764_1_2327 or AP027764_1_2626 or AP027764_1_2657 or AP027764_1_2664 or AP027764_1_2690 or AP027764_1_3081 or AP027764_1_3503 or AP027764_1_3771 or AP027764_1_3772 or AP027764_1_3804 or AP027764_1_415 or AP027764_1_4411 or AP027764_1_4509 or AP027764_1_477. MetaNetX MNXR101907.
- H2O [cytosol] + ATP [cytosol] + D-Arabinose [extracellular space] => Phosphate [cytosol] + H+ [cytosol] + ADP [cytosol] + D-Arabinose [cytosol]. L-arabinose transport via ABC system, encoded by AP027764_1_1263 or AP027764_1_158 or AP027764_1_1642 or AP027764_1_1977 or AP027764_1_1978 or AP027764_1_1979 or AP027764_1_2358 or AP027764_1_313 or AP027764_1_3453 or AP027764_1_3490 or AP027764_1_4033 or AP027764_1_4034 or AP027764_1_4036 or AP027764_1_4507.
- H+ [extracellular space] + D-Arabinose [extracellular space] <=> H+ [cytosol] + D-Arabinose [cytosol]. D-Arabinose transport via proton symport, encoded by AP027764_1_1470 or AP027764_1_1534 or AP027764_1_1535 or AP027764_1_1621 or AP027764_1_1723 or AP027764_1_209 or AP027764_1_2279 or AP027764_1_2337 or AP027764_1_2343 or AP027764_1_288 or AP027764_1_3232 or AP027764_1_3419 or AP027764_1_3458 or AP027764_1_4156 or AP027764_1_4502 or AP027764_1_56 or AP027764_1_824 or AP027764_1_942 or AP027765_1_21.
- CoA [extracellular space] <=> CoA [cytosol]. CoA transporter, no gene assigned.
- H2O [cytosol] + ATP [cytosol] + Glycine [extracellular space] => Phosphate [cytosol] + H+ [cytosol] + ADP [cytosol] + Glycine [cytosol]. ATP phosphohydrolase (polar-amino-acid-importing) (EC 3.6.3.21), encoded by AP027764_1_1114 or AP027764_1_1667.
- H2O [cytosol] + ATP [cytosol] + L-Serine [extracellular space] => Phosphate [cytosol] + H+ [cytosol] + ADP [cytosol] + L-Serine [cytosol]. ATP phosphohydrolase (polar-amino-acid-importing) (EC 3.6.3.21), encoded by AP027764_1_1486 or AP027764_1_1964 or AP027764_1_3017 or AP027764_1_304 or AP027764_1_305 or AP027764_1_307 or AP027764_1_308 or AP027764_1_3172 or AP027764_1_490 or AP027764_1_491 or AP027764_1_492 or AP027764_1_493.
- H2O [cytosol] + ATP [cytosol] + Maltodextrin [extracellular space] => Phosphate [cytosol] + H+ [cytosol] + ADP [cytosol] + Maltodextrin [cytosol]. rxn11140, encoded by AP027764_1_2457 or AP027764_1_2524 or AP027764_1_2703 or AP027764_1_2971 or AP027764_1_313 or AP027764_1_3453 or AP027764_1_4230.
- H+ [extracellular space] + Nicotinamide [extracellular space] <=> H+ [cytosol] + Nicotinamide [cytosol]. rxn11334, encoded by AP027764_1_2272 or AP027764_1_2273 or AP027764_1_3838.
- H+ [extracellular space] + L-Lactate [periplasm] <=> H+ [cytosol] + L-Lactate [cytosol]. transport of lactate [extraorganism-cytosol](secondary symport), encoded by AP027764_1_117 or AP027764_1_786.
- H+ [extracellular space] + L-Lactate [extracellular space] <=> H+ [cytosol] + L-Lactate [cytosol]. L-lactate reversible transport via proton symport, encoded by AP027764_1_117 or AP027764_1_786. MetaNetX MNXR101277.
- L-Lactate [cytosol] + H+ [extracellular space] => H+ [cytosol] + L-Lactate [extracellular space]. L-lactate transport out via proton antiport, encoded by AP027764_1_117 or AP027764_1_786.
- H+ [extracellular space] + Fumarate [periplasm] <=> H+ [cytosol] + Fumarate [cytosol]. transport of fumarate [extraorganism-cytosol](secondary symport), encoded by AP027764_1_147 or AP027764_1_201 or AP027764_1_2279 or AP027764_1_2637 or AP027764_1_3103 or AP027764_1_3921 or AP027764_1_3922 or AP027764_1_4063 or AP027764_1_4129 or AP027764_1_4144 or AP027764_1_4185.
- 2 H+ [extracellular space] + Fumarate [extracellular space] <=> 2 H+ [cytosol] + Fumarate [cytosol]. Transport of dicarboxylates, extracellular (EC 2.A.56.-.-), encoded by AP027764_1_147 or AP027764_1_201 or AP027764_1_2279 or AP027764_1_2637 or AP027764_1_3103 or AP027764_1_3921 or AP027764_1_3922 or AP027764_1_4063 or AP027764_1_4129 or AP027764_1_4144 or AP027764_1_4185.
- Fumarate [cytosol] + H+ [extracellular space] => H+ [cytosol] + Fumarate [extracellular space]. FUMt3, encoded by AP027764_1_147 or AP027764_1_201 or AP027764_1_2279 or AP027764_1_2637 or AP027764_1_3103 or AP027764_1_3921 or AP027764_1_3922 or AP027764_1_4063 or AP027764_1_4129 or AP027764_1_4144 or AP027764_1_4185.
- H+ [extracellular space] + Nitrate [periplasm] <=> H+ [cytosol] + Nitrate [cytosol]. transport of no3- [extraorganism-cytosol](secondary symport), encoded by AP027764_1_2408 or AP027764_1_2618 or AP027764_1_3661.
- Nitrate [extracellular space] + H+ [extracellular space] <=> H+ [cytosol] + Nitrate [cytosol]. nitrate transport in via proton symport, encoded by AP027764_1_2408 or AP027764_1_2618 or AP027764_1_3661.
- Nitrate [cytosol] + H+ [extracellular space] => H+ [cytosol] + Nitrate [extracellular space]. NO3t3, encoded by AP027764_1_2408 or AP027764_1_2618 or AP027764_1_3661.
- H2O [cytosol] + ATP [cytosol] + Nitrate [extracellular space] => Phosphate [cytosol] + H+ [cytosol] + ADP [cytosol] + Nitrate [cytosol]. nitrate-transporting ATPase (EC 3.6.3.26, 7.3.2.e), encoded by AP027764_1_1587 or AP027764_1_1590. MetaNetX MNXR101991.
- H+ [extracellular space] + 4-Hydroxybenzoate [periplasm] <=> H+ [cytosol] + 4-Hydroxybenzoate [cytosol]. transport of p-hydroxybenzoate [extraorganism-cytosol](secondary symport), encoded by AP027764_1_1652 or AP027764_1_3458 or AP027764_1_527.
- H+ [extracellular space] + 4-Hydroxybenzoate [extracellular space] <=> H+ [cytosol] + 4-Hydroxybenzoate [cytosol]. 4-Hydroxybenzoate transport via proton symport, encoded by AP027764_1_1652 or AP027764_1_3458 or AP027764_1_527.
- H+ [extracellular space] + Benzoate [extracellular space] <=> H+ [cytosol] + Benzoate [cytosol]. transport of benzoate [periplasm-cytosol](secondary symport) irreversible, encoded by AP027764_1_201 or AP027764_1_2463 or AP027764_1_3103 or AP027764_1_4185.
- H+ [extracellular space] + L-Tyrosine [periplasm] <=> H+ [cytosol] + L-Tyrosine [cytosol]. transport of l-tyrosine [extraorganism-cytosol](secondary symport), encoded by AP027764_1_1130 or AP027764_1_1635 or AP027764_1_1971 or AP027764_1_2404 or AP027764_1_2442 or AP027764_1_3256 or AP027764_1_3413 or AP027764_1_3710 or AP027764_1_4053 or AP027764_1_4467 or AP027764_1_604.
- H+ [extracellular space] + L-Tyrosine [extracellular space] <=> H+ [cytosol] + L-Tyrosine [cytosol]. TYRt6 (EC 2.A.3.1.-), encoded by AP027764_1_1130 or AP027764_1_1635 or AP027764_1_1971 or AP027764_1_2404 or AP027764_1_2442 or AP027764_1_3256 or AP027764_1_3413 or AP027764_1_3710 or AP027764_1_4053 or AP027764_1_4467 or AP027764_1_604. MetaNetX MNXR105003.
- L-Tyrosine [cytosol] + H+ [extracellular space] => H+ [cytosol] + L-Tyrosine [extracellular space]. L-tyrosine transport in via proton antiport (vacuolar), encoded by AP027764_1_1130 or AP027764_1_1635 or AP027764_1_1971 or AP027764_1_2404 or AP027764_1_2442 or AP027764_1_3256 or AP027764_1_3413 or AP027764_1_3710 or AP027764_1_4053 or AP027764_1_4467 or AP027764_1_604.
- H+ [extracellular space] + Fe2+ [periplasm] => H+ [cytosol] + Fe2+ [cytosol]. transport of fe+2 [extraorganism-cytosol](secondary symport), encoded by AP027764_1_2799 or AP027764_1_2800 or AP027764_1_4342 or AP027764_1_720.
- H+ [extracellular space] + Fe2+ [extracellular space] <=> H+ [cytosol] + Fe2+ [cytosol]. Transport of Fe2+, encoded by AP027764_1_2799 or AP027764_1_2800 or AP027764_1_4342 or AP027764_1_720. MetaNetX MNXR99501.
- Fe2+ [cytosol] + H+ [extracellular space] => H+ [cytosol] + Fe2+ [extracellular space]. iron (Fe+2) transport out via proton antiport (periplasm), encoded by AP027764_1_2799 or AP027764_1_2800 or AP027764_1_4342 or AP027764_1_720. MetaNetX MNXR99506.
- H2O [cytosol] + ATP [cytosol] + Fe2+ [extracellular space] => Phosphate [cytosol] + H+ [cytosol] + Fe2+ [cytosol] + ADP [cytosol]. iron (II) transport via ABC system, encoded by AP027764_1_1060 or AP027764_1_1068 or AP027764_1_1327 or AP027764_1_1510 or AP027764_1_1511 or AP027764_1_1512 or AP027764_1_2246 or AP027764_1_261 or AP027764_1_2703 or AP027764_1_293 or AP027764_1_3113 or AP027764_1_3235 or AP027764_1_3312 or AP027764_1_3313 or AP027764_1_3324 or AP027764_1_3665 or AP027764_1_4112 or AP027764_1_4162 or AP027764_1_4163.
- H+ [extracellular space] + Glycerol [extracellular space] => H+ [cytosol] + Glycerol [cytosol]. Glycerol transport via proton symport, encoded by AP027764_1_1554 or AP027764_1_3450 or AP027764_1_38.
- 2 Phosphatidylglycerol dioctadecanoyl <=> Glycerol + Stearoylcardiolipin (B. subtilis) in the cytosol. stearoyl-cardiolipin synthase, no gene assigned.
- 2 Diisoheptadecanoylphosphatidylglycerol <=> Glycerol + Isoheptadecanoylcardiolipin (B. subtilis) in the cytosol. isoheptadecanoyl-cardiolipin synthase, no gene assigned.
- 2 Dianteisoheptadecanoylphosphatidylglycerol <=> Glycerol + Anteisoheptadecanoylcardiolipin (B. subtilis) in the cytosol. anteisoheptadecanoyl-cardiolipin synthase, no gene assigned.
- H+ [extracellular space] + Xylitol [extracellular space] <=> H+ [cytosol] + Xylitol [cytosol]. Xylitol transport via proton symport, encoded by AP027764_1_824 or AP027764_1_942.
- 2 H+ [extracellular space] + Itaconate [extracellular space] <=> 2 H+ [cytosol] + Itaconate [cytosol]. Itaconate transport via proton symport, encoded by AP027764_1_147 or AP027764_1_201 or AP027764_1_3103 or AP027764_1_4063 or AP027764_1_4185.
- H+ [extracellular space] + D-Mannitol [extracellular space] <=> H+ [cytosol] + D-Mannitol [cytosol]. Mannitol transport via proton symport, encoded by AP027764_1_824 or AP027764_1_942.
- Agmatine [cytosol] + 2 H+ [extracellular space] => 2 H+ [cytosol] + Agmatine [extracellular space]. Agmatine transport via proton antiport, encoded by AP027764_1_3142 or AP027764_1_4134 or AP027764_1_4151.
- H+ [extracellular space] + CELB [extracellular space] <=> H+ [cytosol] + CELB [cytosol]. Cellobiose transport via proton symport, encoded by AP027764_1_140 or AP027764_1_1621 or AP027764_1_2259 or AP027764_1_4384 or AP027764_1_56 or AP027764_1_57.
- NADP [cytosol] <=> NADP [extracellular space]. NADP transporter, encoded by AP027764_1_2272 or AP027764_1_2273.
- H+ [cytosol] + NADH [cytosol] + 2 Na+ [cytosol] + Ubiquinone-8 [cytosol] => NAD [cytosol] + 2 Na+ [extracellular space] + Ubiquinol-8 [cytosol]. NADH-Ubiquinone Oxidoreductase (Na+ translocating), encoded by AP027764_1_1222 or AP027764_1_147 or AP027764_1_1843 or AP027764_1_201 or AP027764_1_2077 or AP027764_1_209 or AP027764_1_2210 or AP027764_1_2310 or AP027764_1_2626 or AP027764_1_2664 or AP027764_1_2690 or AP027764_1_2802 or AP027764_1_3063 or AP027764_1_3212 or AP027764_1_3414 or AP027764_1_3503 or AP027764_1_3804 or AP027764_1_4063 or AP027764_1_4156 or AP027764_1_4411 or AP027764_1_69 or AP027764_1_700.
- H2O [cytosol] + ATP [cytosol] + GABA [extracellular space] => Phosphate [cytosol] + H+ [cytosol] + ADP [cytosol] + GABA [cytosol]. 4-Aminobutyrate transport via ABC system, encoded by AP027764_1_2457 or AP027764_1_2524 or AP027764_1_2703 or AP027764_1_2971 or AP027764_1_302 or AP027764_1_304 or AP027764_1_313 or AP027764_1_3453 or AP027764_1_4230.
- H2O [cytosol] + ATP [cytosol] + D-Mannose [extracellular space] => Phosphate [cytosol] + H+ [cytosol] + ADP [cytosol] + D-Mannose [cytosol]. D-mannose transport via ABC system, encoded by AP027764_1_1610 or AP027764_1_183 or AP027764_1_2391 or AP027764_1_2551 or AP027764_1_2599 or AP027764_1_2601 or AP027764_1_2971 or AP027764_1_313 or AP027764_1_3453 or AP027764_1_4230.
- H2O [cytosol] + ATP [cytosol] + D-Mannitol [extracellular space] => Phosphate [cytosol] + H+ [cytosol] + ADP [cytosol] + D-Mannitol [cytosol]. D-mannitol transport via ABC system, encoded by AP027764_1_2457 or AP027764_1_2524 or AP027764_1_2703 or AP027764_1_313 or AP027764_1_3453 or AP027764_1_4230.
- H+ [cytosol] + Deoxycholate [cytosol] <=> H+ [extracellular space] + Deoxycholate [extracellular space]. Deoxycholate transporter, encoded by AP027764_1_1106 or AP027764_1_1107 or AP027764_1_1347 or AP027764_1_1438 or AP027764_1_1440 or AP027764_1_1724 or AP027764_1_1725 or AP027764_1_219 or AP027764_1_2210 or AP027764_1_3348 or AP027764_1_495.
- H+ [cytosol] + Phosphoenolpyruvate [cytosol] + N-Acetyl-D-chondrosamine [extracellular space] => Pyruvate [cytosol] + N-Acetyl-D-galactosamine 6-phosphate [cytosol]. N acetylgalactosamine via PTS, encoded by AP027764_1_631.
- H+ [extracellular space] + 6-deoxy-6-sulfo-D-glucopyranose [extracellular space] <=> H+ [cytosol] + 6-deoxy-6-sulfo-D-glucopyranose [cytosol]. putative sulfoquinovose transporter, encoded by AP027764_1_2259 or AP027764_1_4383 or AP027764_1_4384.
- H+ [extracellular space] + (S)-2,3-Dihydroxypropane-1-sulfonate-e0 [extracellular space] <=> H+ [cytosol] + 2,3-Dihydroxypropane-1-sulfonate [cytosol]. DHPS transporter, encoded by AP027764_1_2259 or AP027764_1_4383 or AP027764_1_4384.
- H2O [extracellular space] <=> H2O [cytosol]. H2Ot5, no gene assigned. MetaNetX MNXR98641.
- CO2 [extracellular space] <=> CO2 [cytosol]. CO2 transporter via diffusion, no gene assigned. MetaNetX MNXR96810.
- O2 [extracellular space] <=> O2 [cytosol]. O2 transport via diffusion, no gene assigned. MetaNetX MNXR102090.
- H+ [extracellular space] + 5-Methylthio-D-ribose [extracellular space] <=> H+ [cytosol] + 5-Methylthio-D-ribose [cytosol]. 5-Methylthio-D-ribose transport in/out via proton symport, no gene assigned.
- Urea [extracellular space] <=> Urea [cytosol]. Urea transport via facilitate diffusion, no gene assigned. MetaNetX MNXR105156.
- (R)-1,2-Propanediol [cytosol] <=> (R)-1,2-Propanediol [extracellular space]. (R)-Propane-1,2-diol transport via diffusion (extracellular to periplasm), no gene assigned. MetaNetX MNXR94683.
- 1,2-Propanediol [cytosol] <=> 1,2-Propanediol [extracellular space]. (S)-Propane-1,2-diol transport via diffusion (extracellular to periplasm), no gene assigned.
- Acetaldehyde [cytosol] <=> Acetaldehyde [extracellular space]. acetaldehyde transport via diffusion (extracellular to periplasm), no gene assigned.
- HCN [cytosol] <=> HCN [extracellular space]. Cyanide transport via diffusion (extracellular to periplasm), no gene assigned.
- DMSO [cytosol] <=> DMSO [extracellular space]. Dimethyl sulfoxide transport via diffusion (extracellular to periplasm), no gene assigned. MetaNetX MNXR97533.
- Methyl sulfide [cytosol] <=> Methyl sulfide [extracellular space]. Dimethyl sulfide transport via diffusion (extracellular to periplasm), no gene assigned.
- Ethanol [cytosol] <=> Ethanol [extracellular space]. ethanol transport via diffusion (extracellular to periplasm), no gene assigned. MetaNetX MNXR97980.
- D-Glyceraldehyde [cytosol] <=> D-Glyceraldehyde [extracellular space]. Glyceraldehyde transport via diffusion (extracellular to periplasm), no gene assigned.
- H2 [cytosol] <=> H2 [extracellular space]. hydrogen transport via diffusion (extracellular to periplasm), no gene assigned.
- indol [cytosol] <=> indol [extracellular space]. Indole transport via diffusion (extracellular to periplasm), no gene assigned. MetaNetX MNXR100836.
- Molybdate [cytosol] <=> Molybdate [extracellular space]. molybdate transport via diffusion (extracellular to periplasm), no gene assigned.
- Nitrous oxide [cytosol] <=> Nitrous oxide [extracellular space]. nitrious oxide transport via diffusion (extracellular to periplasm), no gene assigned.
- Propanal [cytosol] <=> Propanal [extracellular space]. propanal transport via diffusion (extracellular to periplasm), no gene assigned.
- MTTL [extracellular space] <=> MTTL [cytosol]. Methanethiol Transport, no gene assigned.
- Methane [extracellular space] <=> Methane [cytosol]. Methane Transport, no gene assigned. MetaNetX MNXR96664.
- H+ [extracellular space] + CO [cytosol] <=> H+ [cytosol] + CO [extracellular space]. CO transporter via diffusion, no gene assigned. MetaNetX MNXR96863.
- Methanol [extracellular space] <=> Methanol [cytosol]. Methanol diffusion, no gene assigned. MetaNetX MNXR101464.
- NAD + Methanol <=> H+ + NADH + Formaldehyde in the cytosol. methanol:NAD+ oxidoreductase (EC 1.1.1.244), no gene assigned. KEGG R00605; MetaNetX MNXR95708.
- Formaldehyde [cytosol] <=> Formaldehyde [extracellular space]. formaldehyde transport via diffusion (extracellular to periplasm), no gene assigned.
- N2 [extracellular space] <=> N2 [cytosol]. Nitrogen exchange, diffusion, no gene assigned.
- hn [extracellular space] <=> hn [cytosol]. Ex16, no gene assigned.
- n-Butanol [cytosol] <=> n-Butanol [extracellular space]. TrnRxn_cpd03662, no gene assigned.
- Acetone [cytosol] <=> Acetone [extracellular space]. Acetone diffusion, no gene assigned.
- 1,3-Propanediol [cytosol] <=> 1,3-Propanediol [extracellular space]. rxn90023_c0, no gene assigned.
- Skatole [extracellular space] <=> Skatole [cytosol]. skatole diffusion, no gene assigned.
- Riboflavin [extracellular space] <=> Riboflavin [cytosol]. Riboflavin permease, no gene assigned.
- 17 H+ + 12 NADPH + 6 Malonyl-CoA + Isovaleryl-CoA => 5 H2O + 6 CO2 + 12 NADP + 7 CoA + fa11 in the cytosol. b-ketoacyl synthetase (Iso-C17:0), no gene assigned.
- 17 H+ + 12 NADPH + 6 Malonyl-CoA + 2-Methylbutyryl-CoA => 5 H2O + 6 CO2 + 12 NADP + 7 CoA + fa12 in the cytosol. b-ketoacyl synthetase (Anteiso-C17:0), no gene assigned.
- ATP + heptosyl-heptosyl-kdo2-lipidA => H+ + ADP + phospho-heptosyl-heptosyl-kdo2-lipidA in the cytosol. LPS heptose kinase I (LPS core synthesis), no gene assigned.
- ADP-L-glycero-D-manno-heptose + phospho-heptosyl-heptosyl-kdo2-lipidA <=> ADP + heptosyl-phospho-heptosyl-heptosyl-kdo2-lipidA in the cytosol. heptosyltransferase III (LPS core synthesis), no gene assigned.
- ATP + heptosyl-phospho-heptosyl-heptosyl-kdo2-lipidA => H+ + ADP + phospho-heptosyl-phospho-heptosyl-heptosyl-kdo2-lipidA in the cytosol. LPS heptose kinase II (LPS core synthesis), no gene assigned.
- CMP-KDO + phospho-heptosyl-phospho-heptosyl-heptosyl-kdo2-lipidA => H+ + CMP + kdo-phospho-heptosyl-phospho-heptosyl-heptosyl-kdo2-lipidA in the cytosol. 3-deoxy-D-manno-octulosonic acid transferase III (LPS core biosynthesis), no gene assigned.
- 4 H+ + kdo-phospho-heptosyl-phospho-heptosyl-heptosyl-kdo2-lipidA + dTDP-rhamnose => dTDP + inner core oligosaccharide lipid A in the cytosol. rhamnosyltransferase I (LPS core biosynthesis), no gene assigned.